One subsystem of agita_genomic (mishakula-group/Dechloromonas_agitata_GSM), a genome-scale metabolic model of an organism or community that the file does not name: 13 reactions and 17 genes.

1. (R)-Methylmalonyl-CoA CoA-carbonylmutase, EC 5.4.99.2
   L-methylmalonyl-CoA-c0 ⇌ Succinyl-CoA-c0  (cytosol)
   Genes: NZ_KI912532_1_1102916_1105012

2. succinyl-CoA:malate CoA-transferase, EC 2.8.3.22, 2.8.3.20
   L-Malate-c0 + Succinyl-CoA-c0 ⇌ Succinate-c0 + Malyl-CoA  (cytosol)
   Genes: NZ_KI912532_1_3487556_3486393

3. Succinyl-CoA:citramalate CoA-transferase, EC 2.8.3.22, 2.8.3.20
   H+-c0 + Succinyl-CoA-c0 + Itaconate-c0 ⇌ Succinate-c0 + Itaconyl-CoA-c0  (cytosol)
   Genes: NZ_KI912532_1_3487556_3486393

4. Succinyl-CoA:citramalate CoA-transferase, EC 2.8.3.22, 2.8.3.20
   H+-c0 + Succinyl-CoA-c0 + Citramalate-c0 ⇌ Succinate-c0 + Citramalyl-CoA  (cytosol)
   Genes: NZ_KI912532_1_3487556_3486393

5. Succinyl-CoA:citramalate CoA-transferase, EC 2.8.3.22, 2.8.3.20
   H+-c0 + Succinyl-CoA-c0 + S-Citramalate ⇌ Succinate-c0 + L-Citramalyl-CoA  (cytosol)
   Genes: NZ_KI912532_1_3487556_3486393

6. Methylmalonyl-CoA epimerase, EC 5.1.99.1
   L-methylmalonyl-CoA-c0 ⇌ D-methylmalonyl-CoA-c0  (cytosol)

7. 3-Hydroxypropionyl-CoA hydro-lyase, EC 4.2.1.17
   3-Hydroxypropanoyl-CoA-c0 ⇌ H2O-c0 + Acrylyl-CoA-c0  (cytosol)
   Genes: NZ_KI912532_1_2270378_2272243

8. carbonate hydro-lyase (carbon-dioxide-forming), EC 4.2.1.1
   H+-c0 + H2CO3-c0 ⇌ H2O-c0 + CO2-c0  (cytosol)
   Genes: NZ_KI912532_1_15529_14618 and NZ_KI912532_1_21052_19811

9. propanoyl-CoA:NADP+ 2-oxidoreductase, EC 1.3.1.84
   NADPH-c0 + Acrylyl-CoA-c0 → NADP-c0 + Propionyl-CoA-c0  (cytosol)
   Genes: NZ_KI912532_1_1034650_1033676 or NZ_KI912532_1_3365485_3364511 or NZ_KI912532_1_489701_488727

10. 3-oxopropanoate:NADP+ oxidoreductase (CoA-malonylating), EC 1.2.1.18
   NADP-c0 + CoA-c0 + 3-Oxopropanoate-c0 ⇌ H+-c0 + NADPH-c0 + Malonyl-CoA-c0  (cytosol)
   Genes: NZ_KI912532_1_1338042_1336603 or NZ_KI912532_1_1972421_1970919

11. Propanoyl-CoA:carbon-dioxide ligase (ADP-forming), EC 6.4.1.3
   ATP-c0 + H2CO3-c0 + Propionyl-CoA-c0 → Phosphate-c0 + H+-c0 + ADP-c0 + D-methylmalonyl-CoA-c0  (cytosol)
   Genes: (NZ_KI912532_1_1106029_1107603 or NZ_KI912532_1_789041_790645) and NZ_KI912532_1_1107628_1109628

12. biotin-carboxyl-carrier-protein:carbon-dioxide ligase (ADP-forming), EC 6.3.4.14
   ATP-c0 + H2CO3-c0 + Holo-[carboxylase]-c0 → Phosphate-c0 + H+-c0 + ADP-c0 + Carboxybiotin-carboxyl-carrier protein-c0  (cytosol)
   Genes: NZ_KI912532_1_1107628_1109628 or NZ_KI912532_1_1177021_1178355 or NZ_KI912532_1_791449_793437

13. Acetyl-CoA:carbon-dioxide ligase (ADP-forming), EC 2.1.3.15
   Acetyl-CoA-c0 + Carboxybiotin-carboxyl-carrier protein-c0 → Malonyl-CoA-c0 + Holo-[carboxylase]-c0  (cytosol)
   Genes: NZ_KI912532_1_1892578_1893543 and NZ_KI912532_1_95131_94307

Genes: NZ_KI912532_1_15529_14618, NZ_KI912532_1_21052_19811, NZ_KI912532_1_3487556_3486393, NZ_KI912532_1_1338042_1336603, NZ_KI912532_1_1972421_1970919, NZ_KI912532_1_1102916_1105012, NZ_KI912532_1_1034650_1033676, NZ_KI912532_1_3365485_3364511, NZ_KI912532_1_489701_488727, NZ_KI912532_1_1106029_1107603, NZ_KI912532_1_789041_790645, NZ_KI912532_1_1107628_1109628, NZ_KI912532_1_2270378_2272243, NZ_KI912532_1_1177021_1178355, NZ_KI912532_1_791449_793437, NZ_KI912532_1_1892578_1893543, NZ_KI912532_1_95131_94307

Subsystem: 3-hydroxypropanoate cycle